AGORA2 Campylobacter coli H56: Heme synthesis
Organism: Campylobacter coli H56
8 reactions and 10 genes.

1. Ferrochelatase, Cytosol
   Fe2+ + Protoporphyrin => 2 proton + Protoheme  (cytosol)
   Genes: CCO96_RS05410

2. glutamate-1-semialdehyde aminotransferase, EC 5.4.3.8
   L-Glutamate 1-semialdehyde <=> 5-Amino-4-oxopentanoate  (cytosol)
   Genes: CCO96_RS07385

3. Porphobilinogen Synthase, EC 4.2.1.24
   2 5-Amino-4-oxopentanoate => 2 Water + proton + Porphobilinogen  (cytosol)
   Genes: CCO96_RS02810

4. Hydroxymethylbilane Synthase, EC 2.5.1.61, 4.3.1.8
   Water + 4 Porphobilinogen => Hydroxymethylbilane + 4 Ammonium  (cytosol)
   Genes: CCO96_RS05210

5. Uroporphyrinogen-Iii Synthase, EC 4.2.1.75
   Hydroxymethylbilane => Water + Uroporphyrinogen III  (cytosol)
   Genes: CCO96_RS06500 or (WP_002845962.1 or prpD [WP_002794094.1] or CCO96_RS08215)

6. Uroporphyrinogen Decarboxylase (Uroporphyrinogen Iii), EC 4.1.1.37
   4 proton + Uroporphyrinogen III => 4 Carbon dioxide + Coproporphyrinogen III  (cytosol)
   Genes: CCO96_RS00640

7. Coproporphyrinogen Oxidase (O2 Required), EC 1.3.3.3
   Coproporphyrinogen III + 2 proton + O2 => 2 Carbon dioxide + 2 Water + Protoporphyrinogen IX  (cytosol)
   Genes: CCO96_RS02105

8. uroporphyrinogen decarboxylase (uroporphyrinogen I), EC 4.1.1.37
   UroporphyrinogenI + 4 proton => 4 Carbon dioxide + Coproporphyrinogen I  (cytosol)
   Genes: CCO96_RS00640